Transport, peroxisome in Yarrowia lipolytica
Subsystem of Genome-scale model of Yarrowia lipolytica W29 (yhong075-sketch/iyali26_gem), a genome-scale metabolic model of Yarrowia lipolytica. It holds 49 reactions and 5 genes.

- stearate [cytoplasm] <-> stearate [peroxisome]. octadecanoate (n-C18:0) transport, no gene assigned.
- 4-hydroxy-2-oxoglutarate [cytoplasm] <-> 4-hydroxy-2-oxoglutarate [peroxisome]. 4-hydroxy-2-oxoglutarate transport, no gene assigned. MetaNetX MNXR95001.
- O-acetylcarnitine [peroxisome] -> O-acetylcarnitine [cytoplasm]. acetylcarnitine transport, no gene assigned. Rhea 74319, 74320; MetaNetX MNXR95412.
- 2-oxoglutarate [cytoplasm] <-> 2-oxoglutarate [peroxisome]. AKG transporter, peroxisome, no gene assigned. Rhea 76231, 76232; MetaNetX MNXR95663.
- L-aspartate [cytoplasm] + L-glutamate [peroxisome] <-> L-glutamate [cytoplasm] + L-aspartate [peroxisome]. aspartate-glutamate transporter, no gene assigned. Rhea 76307, 76308; MetaNetX MNXR96083.
- (R)-carnitine [cytoplasm] -> (R)-carnitine [peroxisome]. carnitine transport, no gene assigned. Rhea 34959, 34960; MetaNetX MNXR96906.
- (R)-carnitine [cytoplasm] + O-acetylcarnitine [peroxisome] -> O-acetylcarnitine [cytoplasm] + (R)-carnitine [peroxisome]. carnitine-acetylcarnitine carrier, no gene assigned. Rhea 49912, 49913; MetaNetX MNXR190832.
- CO2 [cytoplasm] <-> CO2 [peroxisome]. CO2 transport, no gene assigned. Rhea 74891, 74892; MetaNetX MNXR96810.
- CoA [peroxisome] <-> CoA [cytoplasm]. coenzyme A transport, no gene assigned. MetaNetX MNXR96815.
- diphosphate [cytoplasm] <-> diphosphate [peroxisome]. diphosphate transport, no gene assigned. MetaNetX MNXR103112.
- decanoate [cytoplasm] <-> decanoate [peroxisome]. decanoate (n-C10:0) transport, cytoplasm-peroxisome, encoded by YALI1_C05386g [YALI1C05386g]. MetaNetX MNXR97181.
- laurate [cytoplasm] <-> laurate [peroxisome]. laurate (n-C12:0) transport, cytoplasm-peroxisome, encoded by YALI1_C05386g [YALI1C05386g].
- myristate [cytoplasm] <-> myristate [peroxisome]. myristate (n-C14:0) transport, cytoplasm-peroxisome, encoded by YALI1_C05386g [YALI1C05386g].
- palmitate [cytoplasm] <-> palmitate [peroxisome]. palmitate (n-C16:0) transport, cytoplasm-peroxisome, encoded by YALI1_C05386g [YALI1C05386g].
- palmitoleate [cytoplasm] <-> palmitoleate [peroxisome]. palmitoleate (n-C16:1) transport, cytoplasm-peroxisome, encoded by YALI1_C05386g [YALI1C05386g].
- octanoate [cytoplasm] <-> octanoate [peroxisome]. octanoate (n-C8:0) transport, cytoplasm-peroxisome, encoded by YALI1_C05386g [YALI1C05386g]. Rhea 29759, 29760; MetaNetX MNXR99126.
- glyoxylate [cytoplasm] <-> glyoxylate [peroxisome]. glyoxylate transport, no gene assigned. Rhea 29723, 29724; MetaNetX MNXR100306.
- erythro-4-hydroxy-L-glutamic acid [cytoplasm] <-> erythro-4-hydroxy-L-glutamic acid [peroxisome]. L-erythro-4-hydroxyglutamate transport, no gene assigned. MetaNetX MNXR97841.
- NMN [cytoplasm] <-> NMN [peroxisome]. NMN transport, no gene assigned.
- oxygen [cytoplasm] <-> oxygen [peroxisome]. O2 transport, no gene assigned. MetaNetX MNXR102090.
- TRX1-disulphide [cytoplasm] <-> TRX1-disulphide [peroxisome]. oxidized thioredoxin transport, no gene assigned. MetaNetX MNXR146577.
- TRX1 [cytoplasm] <-> TRX1 [peroxisome]. reduced thioredoxin transport, no gene assigned. MetaNetX MNXR104924.
- L-tyrosine [cytoplasm] <-> L-tyrosine [peroxisome]. tyrosine transport, no gene assigned. Rhea 68572, 68573; MetaNetX MNXR105002.
- H2O [cytoplasm] <-> H2O [peroxisome]. water diffusion, no gene assigned.
- H2O [cytoplasm] + ATP [cytoplasm] + lauroyl-CoA [cytoplasm] -> phosphate [cytoplasm] + ADP [cytoplasm] + lauroyl-CoA [peroxisome]. fatty acyl-CoA transport via ABC system (C12:0), encoded by YALI1_D05320g [YALI1D05320g] and COBRAProtein888 [YALI1A06361g].
- H2O [cytoplasm] + ATP [cytoplasm] + myristoyl-CoA [cytoplasm] -> phosphate [cytoplasm] + ADP [cytoplasm] + myristoyl-CoA [peroxisome]. fatty acyl-CoA transport via ABC system (C14:0), encoded by YALI1_D05320g [YALI1D05320g] and COBRAProtein888 [YALI1A06361g].
- H2O [cytoplasm] + ATP [cytoplasm] + palmitoyl-CoA [cytoplasm] -> phosphate [cytoplasm] + ADP [cytoplasm] + palmitoyl-CoA [peroxisome]. fatty acyl-CoA transport via ABC system (C16:0), encoded by YALI1_D05320g [YALI1D05320g] and COBRAProtein888 [YALI1A06361g].
- H2O [cytoplasm] + ATP [cytoplasm] + palmitoleoyl-CoA [cytoplasm] -> phosphate [cytoplasm] + ADP [cytoplasm] + palmitoleoyl-CoA [peroxisome]. fatty acyl-CoA transport via ABC system (C16:1), encoded by YALI1_D05320g [YALI1D05320g] and COBRAProtein888 [YALI1A06361g].
- Hexadecenoyl-CoA [cytoplasm] <-> palmitoleoyl-CoA [peroxisome]. Hexadecenoyl-CoA transport (EC 5.3.3.8), no gene assigned. MetaNetX MNXR135836.
- H2O [cytoplasm] + ATP [cytoplasm] + stearoyl-CoA [cytoplasm] -> phosphate [cytoplasm] + ADP [cytoplasm] + stearoyl-CoA [peroxisome]. fatty acyl-CoA transport via ABC system (C18:0), encoded by YALI1_D05320g [YALI1D05320g] and COBRAProtein888 [YALI1A06361g].
- H2O [cytoplasm] + ATP [cytoplasm] + oleoyl-CoA [cytoplasm] -> phosphate [cytoplasm] + ADP [cytoplasm] + oleoyl-CoA [peroxisome]. fatty acyl-CoA transport via ABC system (C18:1), encoded by YALI1_D05320g [YALI1D05320g] and COBRAProtein888 [YALI1A06361g].
- H2O [cytoplasm] + ATP [cytoplasm] + icosanoyl-CoA [cytoplasm] -> H+_p+1 [cytoplasm] + phosphate [cytoplasm] + ADP [cytoplasm] + icosanoyl-CoA [peroxisome]. fatty acyl-CoA transport via ABC system (C20:0), encoded by YALI1_D05320g [YALI1D05320g] and COBRAProtein888 [YALI1A06361g].
- H+_p+1 [cytoplasm] <-> H+_p+1 [peroxisome]. H+ diffusion, no gene assigned. MetaNetX MNXR02.
- H+_p+1 [peroxisome] + ATP [cytoplasm] + ADP [peroxisome] -> H+_p+1 [cytoplasm] + ADP [cytoplasm] + ATP [peroxisome]. ADP/ATP transporter, encoded by YALI1_E03623g [YALI1E03623g]. Rhea 34999, 35000; MetaNetX MNXR96123.
- Acetate [peroxisome] + H+_p+1 [cytoplasm] <-> acetate [cytoplasm]. Acetate transport, no gene assigned. MetaNetX MNXR198283.
- H+_p+1 [peroxisome] + ATP [cytoplasm] + AMP [peroxisome] -> H+_p+1 [cytoplasm] + AMP [cytoplasm] + ATP [peroxisome]. AMP/ATP transporter, encoded by YALI1_E03623g [YALI1E03623g].
- H2O [cytoplasm] + ATP [cytoplasm] + docosanoyl-CoA [cytoplasm] -> phosphate [cytoplasm] + ADP [cytoplasm] + docosanoyl-CoA [peroxisome]. fatty acyl-CoA transport via ABC system (C22:0), encoded by YALI1_D05320g [YALI1D05320g] and COBRAProtein888 [YALI1A06361g].
- H2O [cytoplasm] + ATP [cytoplasm] + tetracosanoyl-CoA [cytoplasm] -> phosphate [cytoplasm] + ADP [cytoplasm] + tetracosanoyl-CoA [peroxisome]. fatty acyl-CoA transport via ABC system (C24:0), encoded by YALI1_D05320g [YALI1D05320g] and COBRAProtein888 [YALI1A06361g].
- H2O [cytoplasm] + ATP [cytoplasm] + hexacosanoyl-CoA [cytoplasm] -> phosphate [cytoplasm] + ADP [cytoplasm] + hexacosanoyl-CoA [peroxisome]. fatty acyl-CoA transport via ABC system (C26:0), encoded by YALI1_D05320g [YALI1D05320g] and COBRAProtein888 [YALI1A06361g].
- butyrate [cytoplasm] <-> butyrate [peroxisome]. butyrate (n-C4:0) transport, cytoplasm-peroxisome, encoded by YALI1_C05386g [YALI1C05386g]. Rhea 45248, 45249; MetaNetX MNXR96352.
- hexanoate [cytoplasm] <-> hexanoate [peroxisome]. hexanoate (n-C6:0) transport, cytoplasm-peroxisome, encoded by YALI1_C05386g [YALI1C05386g] or YALI1_E20016g [YALI1E20016g]. MetaNetX MNXR100750.
- oleate [cytoplasm] <-> oleate [peroxisome]. octadecenoate (n-C18:1) transport, cytoplasm-peroxisome, encoded by YALI1_C05386g [YALI1C05386g].
- H2O [cytoplasm] + ATP [cytoplasm] + linoleoyl-CoA [cytoplasm] -> phosphate [cytoplasm] + ADP [cytoplasm] + linoleoyl-CoA [peroxisome]. fatty acyl-CoA transport via ABC system (C18:2), encoded by YALI1_D05320g [YALI1D05320g] and COBRAProtein888 [YALI1A06361g]. MetaNetX MNXR190978.
- linoleate [cytoplasm] <-> linoleate [peroxisome]. octadecenoate (n-C18:1) transport, cytoplasm-peroxisome, encoded by YALI1_C05386g [YALI1C05386g].
- Glycolate [cytoplasm] <-> Glycolate [peroxisome]. Glycolate transport, no gene assigned. Rhea 29447, 29448; MetaNetX MNXR145094.
- hydrogen peroxide [cytoplasm] <-> Hydrogen peroxide [peroxisome]. Glycolate transport, no gene assigned. Rhea 74375, 74376; MetaNetX MNXR98640.
- citrate [cytoplasm] + isocitrate [peroxisome] <-> citrate [peroxisome] + isocitrate [cytoplasm]. citrate/isocitrate antiport, no gene assigned. KEGG R01324; MetaNetX MNXR96755.
- citrate [peroxisome] + (S)-malate [cytoplasm] <-> citrate [cytoplasm] + (S)-malate [peroxisome]. citrate/malate antiport, no gene assigned. Rhea 72483, 72484; MetaNetX MNXR96753.
- oxaloacetate [cytoplasm] + (S)-malate [peroxisome] <-> oxaloacetate [peroxisome] + (S)-malate [cytoplasm]. malate/oxaloacetate shuttle, no gene assigned. MetaNetX MNXR101346.

Genes: YALI1_E03623g, YALI1_C05386g, YALI1_D05320g, COBRAProtein888, YALI1_E20016g